Terpenoid backbone biosynthesis in Levilactobacillus brevis ATCC 367
Subsystem of Lactobacillus brevis ATCC 367 (Tjmoutinho/Lactobacillus), a genome-scale metabolic model of Levilactobacillus brevis ATCC 367. It holds 9 reactions and 9 genes.
The model file names no subsystems; reactions are grouped by the subsystem or pathway that their identifiers have in BiGG, VMH, KEGG or MetaCyc, so a group may be only a fragment of its pathway.

1. ATP:(R)-mevalonate 5-phosphotransferase (rxn01607_c), EC 2.7.1.36
   ATP + Mevalonic acid <-> ADP + H+ + 5-phosphomevalonate  (cytosol)
   Genes: 387344_._15_._peg_._828 or 387344_._15_._peg_._2067

2. ATP:(R)-5-phosphomevalonate phosphotransferase (rxn02322_c), EC 2.7.4.2
   ATP + H+ + 5-phosphomevalonate <-> ADP + 5-diphosphomevalonate  (cytosol)
   Genes: 387344_._15_._peg_._830

3. ATP:(R)-5-diphosphomevalonate carboxy-lyase (adding ATP; isopentenyl-diphosphate-forming) (rxn00829_c), EC 4.1.1.33
   ATP + 5-diphosphomevalonate -> ADP + Phosphate + CO2 + Isopentenyldiphosphate  (cytosol)
   Genes: 387344_._15_._peg_._829

4. trans,trans-Farnesyl-diphosphate:isopentenyl-diphosphate farnesyltranstransferase (rxn01486_c), EC 2.5.1.29
   Isopentenyldiphosphate + Farnesyldiphosphate -> PPi + H+ + Geranylgeranyl diphosphate  (cytosol)
   Genes: 387344_._15_._peg_._1550

5. Isopentenyl-diphosphate delta3-delta2-isomerase (rxn00830_c), EC 5.3.3.2
   Isopentenyldiphosphate <-> DMAPP  (cytosol)
   Genes: 387344_._15_._peg_._831

6. Dimethylallyl-diphosphate:isopentenyl-diphosphate (rxn01213_c), EC 2.5.1.1
   Isopentenyldiphosphate + DMAPP -> PPi + H+ + Geranyldiphosphate  (cytosol)
   Genes: 387344_._15_._peg_._952

7. Geranyl-diphosphate:isopentenyl-diphosphate geranyltrans-transferase (rxn01466_c), EC 2.5.1.10
   Isopentenyldiphosphate + Geranyldiphosphate -> PPi + H+ + Farnesyldiphosphate  (cytosol)
   Genes: 387344_._15_._peg_._952 or 387344_._15_._peg_._952

8. Undecaprenyl diphosphate synthase (rxn09345_c), EC 2.5.1.31
   8 Isopentenyldiphosphate + Farnesyldiphosphate <-> 8 PPi + 8 H+ + Bactoprenyl diphosphate  (cytosol)
   Genes: 387344_._15_._peg_._1279

9. (R)-Mevalonate:NAD+ oxidoreductase (CoA-acetylating) (rxn01500_c), EC 1.1.1.88
   2 NAD + CoA + Mevalonic acid <-> 2 NADH + 2 H+ + HMG-CoA  (cytosol)
   Genes: 387344_._15_._peg_._441

Genes: 387344_._15_._peg_._1550, 387344_._15_._peg_._831, 387344_._15_._peg_._829, 387344_._15_._peg_._828, 387344_._15_._peg_._2067, 387344_._15_._peg_._441, 387344_._15_._peg_._952, 387344_._15_._peg_._830, 387344_._15_._peg_._1279